1196167.3 (emmamglass/PATHGENN): Sulfur metabolism
Organism: Listeria monocytogenes serotype 1/2a str. 10-4754
5 reactions and 6 genes.
The model file names no subsystems; reactions are grouped by the subsystem or pathway that their identifiers have in BiGG, VMH, KEGG or MetaCyc, so a group may be only a fragment of its pathway.
Gene identifiers with a prefix, such as mrb:Mrub_0480, appear to be sequence matches in KEGG and can belong to other species.

- H2O + 3-phosphoadenylylsulfate → Phosphate + APS in the cytosol. 3'-Phospho-5'-Adenylyl Sulfate 3'-Phosphohydrolase (EC 3.1.3.7), encoded by mrb:Mrub_0480 or lmo:lmo1575.
- Alkanesulfonate + O2 + FMNH2 ⇌ Sulfite + H2O + FMN + RCHO in the cytosol. alkanesulfonate, reduced-FMN:oxygen oxidoreductase (EC 1.14.14.5), encoded by pam:PANA_1376 or bbt:BBta_4737 or lmt:LMRG_01492.
- HCN + H2S2O3 ⇌ Thiocyanate + H+ + Sulfite in the cytosol. thiosulfate:cyanide sulfurtranserase (EC 2.8.1.1), encoded by ksd:KS2013_81.
- H2O + Homocysteine → NH3 + H+ + 2-Oxobutyrate + H2S in the cytosol. L-Homocysteine Hydrogen-Sulfide-Lyase (Deaminating; 2-Oxobutanoate-Forming) (EC 4.4.1.2), no gene assigned.
- 5 H2O + 8 Cytochrome c3+ + H2S2O3 ⇌ 2 Sulfate + 11 H+ + 8 Cytochrome c2+ in the cytosol. rxn40040_c, no gene assigned.

Genes: mrb:Mrub_0480, lmo:lmo1575, pam:PANA_1376, bbt:BBta_4737, lmt:LMRG_01492, ksd:KS2013_81